One subsystem of EMBL GEMs Bacillus thuringiensis YBT 1518, a genome-scale metabolic model of Bacillus thuringiensis YBT 1518: 19 reactions and 17 genes.
The model file names no subsystems; reactions are grouped by the subsystem or pathway that their identifiers have in BiGG, VMH, KEGG or MetaCyc, so a group may be only a fragment of its pathway.

1. 3-hydroxyisobutyryl-CoA hydrolase, EC 3.1.2.4
   H2O + (S)-3-Hydroxyisobutyryl-CoA → CoA + H+ + 3-Hydroxy-2-methylpropanoate  (cytosol)

2. Acetolactate synthase, EC 2.2.1.6
   H+ + 2 Pyruvate → (S)-2-Acetolactate + CO2  (cytosol)
   Genes: WP_023521267.1 or (WP_000822952.1 and WP_023521477.1)

3. Ketol-acid reductoisomerase (2,3-dihydroxy-3-methylbutanoate), EC 1.1.1.86
   (R)-2,3-Dihydroxy-3-methylbutanoate + NADP+ ⇌ (S)-2-Acetolactate + H+ + NADPH  (cytosol)
   Genes: WP_001151744.1 or WP_023521657.1

4. Acyl CoA dehydrogenase  isobutyryl CoA, EC 1.3.99.2
   O2 + 2 Isobutyryl-CoA → 2 H2O + 2 2-Methylprop-2-enoyl-CoA  (cytosol)
   Genes: WP_000397279.1 or WP_000416293.1 or WP_023522358.1

5. Dihydroxy-acid dehydratase (2,3-dihydroxy-3-methylbutanoate), EC 4.2.1.9
   (R)-2,3-Dihydroxy-3-methylbutanoate → 3-Methyl-2-oxobutanoate + H2O  (cytosol)
   Genes: WP_023521658.1

6. 2-isopropylmalate synthase, EC 2.3.3.13
   3-Methyl-2-oxobutanoate + Acetyl-CoA + H2O → 3-Carboxy-3-hydroxy-4-methylpentanoate + CoA + H+  (cytosol)
   Genes: WP_000809597.1

7. 2-isopropylmalate hydratase, EC 4.2.1.33
   2-Isopropylmaleate + H2O ⇌ 3-Carboxy-3-hydroxy-4-methylpentanoate  (cytosol)
   Genes: WP_000433187.1 and WP_000518098.1

8. Valine dehydrogenase, EC 1.4.1.23, 1.4.1.9
   H2O + NAD+ + L-Valine ⇌ 3-Methyl-2-oxobutanoate + H+ + NADH + Ammonium  (cytosol)
   Genes: WP_000171355.1

9. Valine transaminase, EC 2.6.1.6
   2-Oxoglutarate + L-Valine ⇌ 3-Methyl-2-oxobutanoate + L-Glutamate  (cytosol)
   Genes: WP_000528161.1

10. Isoleucine transaminase, EC 2.6.1.42
   2-Oxoglutarate + L-Isoleucine ⇌ (S)-3-Methyl-2-oxopentanoate + L-Glutamate  (cytosol)
   Genes: WP_000528161.1

11. Leucine transaminase, EC 2.6.1.67
   2-Oxoglutarate + L-Leucine ⇌ 4-Methyl-2-oxopentanoate + L-Glutamate  (cytosol)
   Genes: WP_000528161.1

12. L leucine dehydrogenase, EC 1.4.1.9
   H2O + L-Leucine + NAD+ ⇌ 4-Methyl-2-oxopentanoate + H+ + NADH + Ammonium  (cytosol)
   Genes: WP_000171355.1

13. 3-isopropylmalate dehydrogenase, EC 1.1.1.85
   3-Carboxy-2-hydroxy-4-methylpentanoate + NAD+ → 3-Carboxy-4-methyl-2-oxopentanoate + H+ + NADH  (cytosol)
   Genes: WP_000415378.1

14. 2-Oxo-4-methyl-3-carboxypentanoate decarboxylation, EC 1.1.1.85
   3-Carboxy-4-methyl-2-oxopentanoate + H+ → 4-Methyl-2-oxopentanoate + CO2  (cytosol)
   Genes: WP_000415378.1 (can also be spontaneous)

15. 3-isopropylmalate dehydratase, EC 4.2.1.33
   3-Carboxy-2-hydroxy-4-methylpentanoate ⇌ 2-Isopropylmaleate + H2O  (cytosol)
   Genes: WP_000433187.1 and WP_000518098.1

16. L-threonine deaminase, EC 4.3.1.19
   L-Threonine → 2-Oxobutanoate + Ammonium  (cytosol)
   Genes: WP_000632953.1 or WP_023521659.1

17. 2-aceto-2-hydroxybutanoate synthase, EC 2.2.1.6
   2-Oxobutanoate + H+ + Pyruvate → (S)-2-Aceto-2-hydroxybutanoate + CO2  (cytosol)
   Genes: WP_023521267.1 or (WP_000822952.1 and WP_023521477.1)

18. Ketol-acid reductoisomerase (2-Acetolactate), EC 1.1.1.86
   (S)-2-Aceto-2-hydroxybutanoate + H+ + NADPH ⇌ (R)-2,3-Dihydroxy-3-methylpentanoate + NADP+  (cytosol)
   Genes: WP_001151744.1 or WP_023521657.1

19. Dihydroxy-acid dehydratase (2,3-dihydroxy-3-methylpentanoate), EC 4.2.1.9
   (R)-2,3-Dihydroxy-3-methylpentanoate → (S)-3-Methyl-2-oxopentanoate + H2O  (cytosol)
   Genes: WP_023521658.1

Subsystem: Valine, leucine, and isoleucine metabolism